One subsystem of EMBL GEMs Paraclostridium bifermentans ATCC 638, a genome-scale metabolic model of Paraclostridium bifermentans ATCC 638: 4 reactions and 4 genes.
The model file names no subsystems; reactions are grouped by the subsystem or pathway that their identifiers have in BiGG, VMH, KEGG or MetaCyc, so a group may be only a fragment of its pathway.

- DCMP + H+ + H2O <-> DUMP + Ammonium in the cytosol. DCMP deaminase (EC 3.5.4.12), encoded by KXZ80_RS08625 [WP_021433080_1].
- Cytosine + Alpha-D-Ribose 1-phosphate -> Cytidine + Phosphate in the cytosol. Pyrimidine-nucleoside phosphorylase (cytosine) (EC 2.4.2.2), encoded by KXZ80_RS12570 [WP_021433803_1].
- Cytidine + ITP -> CMP + H+ + IDP in the cytosol. ITP:cytidine 5'-phosphotransferase (EC 2.7.1.48), encoded by udk [WP_021429643_1].
- ITP + Uridine -> H+ + IDP + UMP in the cytosol. Uridine kinase (ITP:Uridine) (EC 2.7.1.48), encoded by udk [WP_021429643_1] or KXZ80_RS14160 [WP_021431696_1].

Genes: KXZ80_RS08625, udk, KXZ80_RS12570, KXZ80_RS14160

Subsystem: Pyrimidine metabolism